One subsystem of Gut microbiome atlas model msp_0361, a genome-scale metabolic model of Firmicutes bacterium CAG:170 (metagenomic species pangenome msp_0361): 9 reactions.
The model file names no subsystems; reactions are grouped by the subsystem or pathway that their identifiers have in BiGG, VMH, KEGG or MetaCyc, so a group may be only a fragment of its pathway.

1. 4-hydroxybenzoate,NADH:oxygen oxidoreductase (3-hydroxylating), EC 1.14.13.2, 1.14.13.33
   NADPH + O2 + H+ + 4-Hydroxybenzoate → H2O + NADP + Protocatechuate  (cytosol)

2. Protocatechuate:oxygen 3,4-oxidoreductase (decyclizing), EC 1.13.11.3
   O2 + Protocatechuate → 2 H+ + 3-Carboxy-cis,cis-muconate  (cytosol)

3. 2-Carboxy-2,5-dihydro-5-oxofuran-2-acetate lyase (decyclizing), EC 5.5.1.2
   4-Carboxymuconolactone ⇌ H+ + 3-Carboxy-cis,cis-muconate  (cytosol)

4. (S)-3-Hydroxybutanoyl-CoA:NADP+ oxidoreductase, EC 1.1.1.157
   NADPH + H+ + Acetoacetyl-CoA → NADP + (S)-3-Hydroxybutyryl-CoA  (cytosol)

5. Glutaconyl-1-CoA carboxy-lyase, EC 4.1.1.70
   H+ + Glutaconyl-1-CoA → CO2 + Crotonyl-CoA  (cytosol)

6. 4-Carboxymuconolactone carboxy-lyase, EC 4.1.1.44
   H+ + 4-Carboxymuconolactone ⇌ CO2 + 3-oxoadipate-enol-lactone  (cytosol)

7. 4-Carboxymethylbut-3-en-4-olide enol-lactonohydrolase, EC 3.1.1.24
   H2O + 3-oxoadipate-enol-lactone → H+ + 3-Oxoadipate  (cytosol)

8. Succinyl-CoA:3-oxoadipate CoA-transferase, EC 2.8.3.6
   Succinyl-CoA + 3-Oxoadipate ⇌ Succinate + 3-Oxoadipyl-CoA  (cytosol)

9. rxn03864, EC 1.1.1.-
   NADH + H+ + 2-Oxocyclohexane-1-carbonyl-CoA → NAD + 2-Hydroxycyclohexane-1-carboxyl-CoA  (cytosol)

Subsystem: Benzoate degradation